AGORA2 Staphylococcus aureus M0288: Urea cycle
Organism: Staphylococcus aureus M0288
6 reactions and 7 genes.

- Acetyl-CoA + L-glutamate => N-acetyl-L-glutamate(2-) + CoA + H+ in the cytosol. N-acetylglutamate synthase (EC 2.3.1.1), encoded by 1224927.3.2408_19_1.peg or 1224927.3.2408_19_1.peg.
- N(2)-acetyl-L-ornithine + H2O <=> Acetate + Ornithine in the cytosol. Acetylornithine deacetylase, reversible (EC 3.5.1.14, 3.5.1.16), encoded by 1224927.3.2410.peg or 1224927.3.421_8.peg.
- Carbamoyl phosphate + Ornithine <=> L-citrulline + H+ + phosphate in the cytosol. ornithine carbamoyltransferase (EC 2.1.3.3), encoded by 1224927.3.2161_21.peg or 1224927.3.642_21.peg.
- 2-acetamido-5-oxopentanoate + NADP+ + phosphate <=> N-acetyl-L-gamma-glutamyl phosphate(3-) + H+ + NADPH in the cytosol. N-acetyl-g-glutamyl-phosphate reductase (EC 1.2.1.38), encoded by 1224927.3.2407.peg.
- L-arginine + H2O => Ornithine + Urea in the cytosol. Arginase (EC 3.5.3.1), encoded by B960_RS12705.
- S-Adenosylmethioninamine + Putrescine => 5-Methylthioadenosine + H+ + Spermidine in the cytosol. Spermidine Synthase (EC 2.5.1.16), no gene assigned.